Propanoate metabolism in Clostridium sp HGF2
Subsystem of AGORA2 Clostridium sp HGF2, a genome-scale metabolic model of Clostridium sp HGF2, version 2.01. It holds 3 reactions and 10 genes.

1. 2-Oxobutanoate formate lyase (OBTFL), EC 2.3.1.54
   2-Oxobutanoate + CoA => Formate + Propanoyl-CoA  (cytosol)
   Genes: HMPREF9406_RS08160 or HMPREF9406_RS11540 or HMPREF9406_RS10030 or HMPREF9406_RS08045 or HMPREF9406_RS03305 or HMPREF9406_RS17945

2. Phosphate acetyltransferase (PTA2), EC 2.3.1.8
   phosphate + Propanoyl-CoA => CoA + Propanoyl phosphate  (cytosol)
   Genes: HMPREF9406_RS14630 or HMPREF9406_RS16665 or HMPREF9406_RS03280

3. Propionate kinase (PPAKr), EC 2.7.2.1
   ADP + Propanoyl phosphate <=> ATP + Propionate  (cytosol)
   Genes: HMPREF9406_RS01085

Genes: HMPREF9406_RS08160, HMPREF9406_RS11540, HMPREF9406_RS10030, HMPREF9406_RS08045, HMPREF9406_RS03305, HMPREF9406_RS17945, HMPREF9406_RS01085, HMPREF9406_RS14630, HMPREF9406_RS16665, HMPREF9406_RS03280